One subsystem of Rhodosporidium toruloides-GEM_v1.3.0 (ranaabarghout/kinGEMs), a genome-scale metabolic model of Rhodotorula toruloides NP11: 1569 reactions and 129 genes (part 3 of 8).
The model file names no subsystems; reactions are grouped by the subsystem or pathway that their identifiers have in BiGG, VMH, KEGG or MetaCyc, so a group may be only a fragment of its pathway.

- H+ [cytoplasm] + L-glycine [cytoplasm] → H+ [extracellular] + L-glycine [extracellular]. r_1173_reverse, encoded by RHTO_00393 or RHTO_00398 or RHTO_01079 or RHTO_01344 or RHTO_01346 or RHTO_02350 or RHTO_03793 or RHTO_07341 or RHTO_07825 or RHTO_07915.
- guanine [extracellular] + H+ [extracellular] → guanine [cytoplasm] + H+ [cytoplasm]. guanine transport, encoded by RHTO_07997. Identified from homology to Yarrowia lipolytica
- guanine [cytoplasm] → guanine [mitochondrion]. guanine transport, no gene assigned. Modeling reaction required for intercellular transport, gene unknown
- guanine [mitochondrion] → guanine [cytoplasm]. r_1819_reverse, no gene assigned.
- guanine [cytoplasm] + H+ [cytoplasm] → guanine [extracellular] + H+ [extracellular]. r_1176_reverse, encoded by RHTO_07997.
- isopentenyl diphosphate [cytoplasm] → isopentenyl diphosphate [mitochondrion]. isopentenyl diphosphate transport, no gene assigned. Modeling reaction required for intercellular transport, gene unknown
- isopentenyl diphosphate [mitochondrion] → isopentenyl diphosphate [cytoplasm]. r_1182_reverse, no gene assigned.
- H+ [extracellular] + L-arginine [extracellular] → H+ [cytoplasm] + L-arginine [cytoplasm]. L-arganine transport, encoded by RHTO_00393 or RHTO_00398 or RHTO_01079 or RHTO_01344 or RHTO_01346 or RHTO_02350 or RHTO_03793 or RHTO_07341 or RHTO_07825 or RHTO_07913 or RHTO_07915. Included by getModelFromHomology
- H+ [vacuole] + L-arginine [cytoplasm] → H+ [cytoplasm] + L-arginine [vacuole]. L-arganine transport, encoded by RHTO_02539. Included by getModelFromHomology
- L-arginine [vacuole] → L-arginine [cytoplasm]. Probable vacuolar amino acid transporter YPQ3 (PQ-loop repeat-containing protein 3) (Protein RTC2) (Restriction of telomere capping protein 2), encoded by RHTO_02539. Included by getModelFromHomology
- H+ [cytoplasm] + L-arginine [cytoplasm] → H+ [mitochondrion] + L-arginine [mitochondrion]. arginine transport, no gene assigned. Modeling reaction required for intercellular transport, gene unknown
- H+ [cytoplasm] + L-arginine [cytoplasm] → H+ [extracellular] + L-arginine [extracellular]. r_1184_reverse, encoded by RHTO_00393 or RHTO_00398 or RHTO_01079 or RHTO_01344 or RHTO_01346 or RHTO_02350 or RHTO_03793 or RHTO_07341 or RHTO_07825 or RHTO_07913 or RHTO_07915.
- L-arginine [cytoplasm] → L-arginine [vacuole]. r_4161_reverse, encoded by RHTO_02539.
- H+ [extracellular] + L-asparagine [extracellular] → H+ [cytoplasm] + L-asparagine [cytoplasm]. L-asparagine transport, encoded by RHTO_00393 or RHTO_00398 or RHTO_01079 or RHTO_01344 or RHTO_01346 or RHTO_02350 or RHTO_07341 or RHTO_07825 or RHTO_07915. Included by getModelFromHomology
- H+ [vacuole] + L-asparagine [cytoplasm] → H+ [cytoplasm] + L-asparagine [vacuole]. L-asparagine transport, encoded by RHTO_05155. Identified from homology to Yarrowia lipolytica
- L-asparagine [cytoplasm] → L-asparagine [mitochondrion]. asparagine transport, no gene assigned. Modeling reaction required for intercellular transport, gene unknown
- H+ [cytoplasm] + L-asparagine [cytoplasm] → H+ [extracellular] + L-asparagine [extracellular]. r_1186_reverse, encoded by RHTO_00393 or RHTO_00398 or RHTO_01079 or RHTO_01344 or RHTO_01346 or RHTO_02350 or RHTO_07341 or RHTO_07825 or RHTO_07915.
- H+ [extracellular] + L-cysteine [extracellular] → H+ [cytoplasm] + L-cysteine [cytoplasm]. L-cystine transport, encoded by RHTO_00393 or RHTO_00398 or RHTO_01079 or RHTO_01344 or RHTO_01346 or RHTO_02350 or RHTO_07341 or RHTO_07825 or RHTO_07915. Included by getModelFromHomology
- H+ [cytoplasm] + L-cysteine [cytoplasm] → H+ [extracellular] + L-cysteine [extracellular]. r_1192_reverse, encoded by RHTO_00393 or RHTO_00398 or RHTO_01079 or RHTO_01344 or RHTO_01346 or RHTO_02350 or RHTO_07341 or RHTO_07825 or RHTO_07915.
- H+ [vacuole] + L-glutamine [cytoplasm] → H+ [cytoplasm] + L-glutamine [vacuole]. L-glutamine transport, encoded by RHTO_05155. Identified from homology to Yarrowia lipolytica
- H+ [extracellular] + L-glutamine [extracellular] → H+ [cytoplasm] + L-glutamine [cytoplasm]. L-glutamine transport, encoded by RHTO_00393 or RHTO_00398 or RHTO_01079 or RHTO_01344 or RHTO_01346 or RHTO_02350 or RHTO_07341 or RHTO_07825 or RHTO_07915. Included by getModelFromHomology
- L-glutamine [cytoplasm] → L-glutamine [nucleus]. L-glutamine transport, no gene assigned. Modeling reaction required for intercellular transport, gene unknown
- L-glutamine [nucleus] → L-glutamine [cytoplasm]. r_1892_reverse, no gene assigned.
- H+ [cytoplasm] + L-glutamine [cytoplasm] → H+ [extracellular] + L-glutamine [extracellular]. r_1199_reverse, encoded by RHTO_00393 or RHTO_00398 or RHTO_01079 or RHTO_01344 or RHTO_01346 or RHTO_02350 or RHTO_07341 or RHTO_07825 or RHTO_07915.
- H+ [vacuole] + L-histidine [cytoplasm] → H+ [cytoplasm] + L-histidine [vacuole]. L-histidine transport, vacuolar, encoded by RHTO_02539 or RHTO_07727. Included by getModelFromHomology
- L-histidine [vacuole] → L-histidine [cytoplasm]. Probable vacuolar amino acid transporter YPQ3 (PQ-loop repeat-containing protein 3) (Protein RTC2) (Restriction of telomere capping protein 2), encoded by RHTO_02539. Included by getModelFromHomology
- L-histidine [cytoplasm] → L-histidine [mitochondrion]. L-histidine transport, mitochondrial, no gene assigned. Modeling reaction required for intercellular transport, gene unknown
- H+ [cytoplasm] + L-histidine [cytoplasm] → H+ [extracellular] + L-histidine [extracellular]. r_1201_reverse, encoded by RHTO_00393 or RHTO_00398 or RHTO_01079 or RHTO_01344 or RHTO_01346 or RHTO_02350 or RHTO_07341 or RHTO_07825 or RHTO_07915.
- H+ [extracellular] + L-histidine [extracellular] → H+ [cytoplasm] + L-histidine [cytoplasm]. L-histidine transport, encoded by RHTO_00393 or RHTO_00398 or RHTO_01079 or RHTO_01344 or RHTO_01346 or RHTO_02350 or RHTO_07341 or RHTO_07825 or RHTO_07915. Included by getModelFromHomology
- L-histidine [cytoplasm] → L-histidine [vacuole]. r_4162_reverse, encoded by RHTO_02539.
- H+ [vacuole] + L-leucine [cytoplasm] → H+ [cytoplasm] + L-leucine [vacuole]. L-leucine transport, vacuoluar, encoded by RHTO_05155. Identified from homology to Yarrowia lipolytica
- H+ [extracellular] + L-leucine [extracellular] → H+ [cytoplasm] + L-leucine [cytoplasm]. L-leucine transport, encoded by RHTO_00393 or RHTO_00398 or RHTO_01079 or RHTO_01344 or RHTO_01346 or RHTO_02350 or RHTO_07341 or RHTO_07825 or RHTO_07915. Included by getModelFromHomology
- L-leucine [cytoplasm] → L-leucine [vacuole]. r_1208_reverse, encoded by RHTO_06993.
- H+ [cytoplasm] + L-leucine [cytoplasm] → H+ [extracellular] + L-leucine [extracellular]. r_1211_reverse, encoded by RHTO_00393 or RHTO_00398 or RHTO_01079 or RHTO_01344 or RHTO_01346 or RHTO_02350 or RHTO_07341 or RHTO_07825 or RHTO_07915.
- H+ [extracellular] + L-phenylalanine [extracellular] → H+ [cytoplasm] + L-phenylalanine [cytoplasm]. L-phenylalanine transport, encoded by RHTO_00393 or RHTO_00398 or RHTO_01079 or RHTO_01344 or RHTO_01346 or RHTO_02350 or RHTO_07341 or RHTO_07825 or RHTO_07915. Included by getModelFromHomology
- L-phenylalanine [cytoplasm] → L-phenylalanine [mitochondrion]. phenylalanine transport, no gene assigned. Modeling reaction required for intercellular transport, gene unknown
- H+ [cytoplasm] + L-phenylalanine [cytoplasm] → H+ [extracellular] + L-phenylalanine [extracellular]. r_1215_reverse, encoded by RHTO_00393 or RHTO_00398 or RHTO_01079 or RHTO_01344 or RHTO_01346 or RHTO_02350 or RHTO_07341 or RHTO_07825 or RHTO_07915.
- H+ [extracellular] + L-proline [extracellular] → H+ [cytoplasm] + L-proline [cytoplasm]. L-proline transport, encoded by RHTO_00393 or RHTO_00398 or RHTO_01079 or RHTO_01344 or RHTO_01346 or RHTO_02350 or RHTO_03793 or RHTO_07341 or RHTO_07825 or RHTO_07915. Included by getModelFromHomology
- L-proline [cytoplasm] → L-proline [mitochondrion]. L-proline transport, no gene assigned. Modeling reaction required for intercellular transport, gene unknown
- L-proline [mitochondrion] → L-proline [cytoplasm]. r_1905_reverse, no gene assigned.
- H+ [cytoplasm] + L-proline [cytoplasm] → H+ [extracellular] + L-proline [extracellular]. r_1216_reverse, encoded by RHTO_00393 or RHTO_00398 or RHTO_01079 or RHTO_01344 or RHTO_01346 or RHTO_02350 or RHTO_03793 or RHTO_07341 or RHTO_07825 or RHTO_07915.
- H+ [extracellular] + L-serine [extracellular] → H+ [cytoplasm] + L-serine [cytoplasm]. L-serine transport, encoded by RHTO_00393 or RHTO_00398 or RHTO_01079 or RHTO_01344 or RHTO_01346 or RHTO_02350 or RHTO_06394 or RHTO_07341 or RHTO_07825 or RHTO_07915. Included by getModelFromHomology
- L-serine [cytoplasm] → L-serine [endoplasmic reticulum]. L-serine transport, no gene assigned. Modeling reaction required for intercellular transport, gene unknown
- L-serine [endoplasmic reticulum] → L-serine [cytoplasm]. r_1907_reverse, no gene assigned.
- L-serine [cytoplasm] → L-serine [mitochondrion]. serine transport, no gene assigned. Modeling reaction required for intercellular transport, gene unknown
- L-serine [mitochondrion] → L-serine [cytoplasm]. r_2045_reverse, no gene assigned.
- L-serine [cytoplasm] → L-serine [endoplasmic reticulum membrane]. L-serine transport, cytoplasm-ER membrane, no gene assigned. Modeling reaction required for intercellular transport, gene unknown
- L-serine [endoplasmic reticulum membrane] → L-serine [cytoplasm]. r_3545_reverse, no gene assigned.
- H+ [cytoplasm] + L-serine [cytoplasm] → H+ [extracellular] + L-serine [extracellular]. r_1217_reverse, encoded by RHTO_00393 or RHTO_00398 or RHTO_01079 or RHTO_01344 or RHTO_01346 or RHTO_02350 or RHTO_06394 or RHTO_07341 or RHTO_07825 or RHTO_07915.
- H+ [extracellular] + L-threonine [extracellular] → H+ [cytoplasm] + L-threonine [cytoplasm]. L-threonine transport, encoded by RHTO_00393 or RHTO_00398 or RHTO_01079 or RHTO_01344 or RHTO_01346 or RHTO_02350 or RHTO_07341 or RHTO_07825 or RHTO_07915. Included by getModelFromHomology
- L-threonine [cytoplasm] → L-threonine [mitochondrion]. threonine transport, no gene assigned. Modeling reaction required for intercellular transport, gene unknown
- H+ [cytoplasm] + L-threonine [cytoplasm] → H+ [extracellular] + L-threonine [extracellular]. r_1218_reverse, encoded by RHTO_00393 or RHTO_00398 or RHTO_01079 or RHTO_01344 or RHTO_01346 or RHTO_02350 or RHTO_07341 or RHTO_07825 or RHTO_07915.
- H+ [extracellular] + L-tryptophan [extracellular] → H+ [cytoplasm] + L-tryptophan [cytoplasm]. L-tryptophan transport, encoded by RHTO_00393 or RHTO_00398 or RHTO_01079 or RHTO_01344 or RHTO_01346 or RHTO_02350 or RHTO_07341 or RHTO_07825 or RHTO_07915. Included by getModelFromHomology
- L-tryptophan [cytoplasm] → L-tryptophan [mitochondrion]. tryptophan transport, no gene assigned. Modeling reaction required for intercellular transport, gene unknown
- H+ [cytoplasm] + L-tryptophan [cytoplasm] → H+ [extracellular] + L-tryptophan [extracellular]. r_1219_reverse, encoded by RHTO_00393 or RHTO_00398 or RHTO_01079 or RHTO_01344 or RHTO_01346 or RHTO_02350 or RHTO_07341 or RHTO_07825 or RHTO_07915.
- H+ [vacuole] + L-tyrosine [cytoplasm] → H+ [cytoplasm] + L-tyrosine [vacuole]. L-tyrosine transport, encoded by RHTO_05155. Identified from homology to Yarrowia lipolytica
- H+ [extracellular] + L-tyrosine [extracellular] → H+ [cytoplasm] + L-tyrosine [cytoplasm]. L-tyrosine transport, encoded by RHTO_00393 or RHTO_00398 or RHTO_01079 or RHTO_01344 or RHTO_01346 or RHTO_02350 or RHTO_07341 or RHTO_07825 or RHTO_07915. Included by getModelFromHomology
- L-tyrosine [cytoplasm] → L-tyrosine [mitochondrion]. tyrosine transport, no gene assigned. Modeling reaction required for intercellular transport, gene unknown
- L-tyrosine [cytoplasm] → L-tyrosine [peroxisome]. tyrosine transport, no gene assigned. Modeling reaction required for intercellular transport, gene unknown
- L-tyrosine [peroxisome] → L-tyrosine [cytoplasm]. r_2087_reverse, no gene assigned.
- L-tyrosine [cytoplasm] → L-tyrosine [vacuole]. r_1220_reverse, encoded by RHTO_06993.
- H+ [cytoplasm] + L-tyrosine [cytoplasm] → H+ [extracellular] + L-tyrosine [extracellular]. r_1223_reverse, encoded by RHTO_00393 or RHTO_00398 or RHTO_01079 or RHTO_01344 or RHTO_01346 or RHTO_02350 or RHTO_07341 or RHTO_07825 or RHTO_07915.
- H+ [extracellular] + L-valine [extracellular] → H+ [cytoplasm] + L-valine [cytoplasm]. L-valine transport, encoded by RHTO_00393 or RHTO_00398 or RHTO_01079 or RHTO_01344 or RHTO_01346 or RHTO_02350 or RHTO_07341 or RHTO_07825 or RHTO_07915. Included by getModelFromHomology
- L-valine [cytoplasm] → L-valine [mitochondrion]. valine transport, no gene assigned. Modeling reaction required for intercellular transport, gene unknown
- L-valine [mitochondrion] → L-valine [cytoplasm]. r_2093_reverse, no gene assigned.
- H+ [cytoplasm] + L-valine [cytoplasm] → H+ [extracellular] + L-valine [extracellular]. r_1224_reverse, encoded by RHTO_00393 or RHTO_00398 or RHTO_01079 or RHTO_01344 or RHTO_01346 or RHTO_02350 or RHTO_07341 or RHTO_07825 or RHTO_07915.
- lanosterol [extracellular] → lanosterol [cytoplasm]. lanosterol transport, encoded by RHTO_00266 or RHTO_01810 or RHTO_02583 or RHTO_04782 or RHTO_07037. Identified from homology to Yarrowia lipolytica
- lanosterol [cytoplasm] → lanosterol [endoplasmic reticulum membrane]. lanosterol transport, cytoplasm-ER membrane, no gene assigned. Modeling reaction required for intercellular transport, gene unknown
- lanosterol [endoplasmic reticulum membrane] → lanosterol [lipid particle]. lanosterol transport, ER membrane-lipid particle, no gene assigned. Modeling reaction required for intercellular transport, gene unknown
- lanosterol [lipid particle] → lanosterol [endoplasmic reticulum membrane]. r_3719_reverse, no gene assigned.
- lanosterol [endoplasmic reticulum membrane] → lanosterol [cytoplasm]. r_3551_reverse, no gene assigned.
- lanosterol [cytoplasm] → lanosterol [extracellular]. r_1225_reverse, encoded by RHTO_00266 or RHTO_01810 or RHTO_02583 or RHTO_04782 or RHTO_07037.
- nicotinate [extracellular] → nicotinate [cytoplasm]. nicotinate transport, encoded by RHTO_06262. Included by getModelFromHomology
- nicotinate [cytoplasm] → nicotinate [extracellular]. r_1235_reverse, encoded by RHTO_06262.
- stearate [cytoplasm] → stearate [peroxisome]. octadecanoate (n-C18:0) transport, no gene assigned. Modeling reaction required for intercellular transport, gene unknown
- stearate [peroxisome] → stearate [cytoplasm]. r_1236_reverse, no gene assigned.
- stearate [cytoplasm] → stearate [endoplasmic reticulum membrane]. stearate transport, cytoplasm-ER membrane, no gene assigned. Modeling reaction required for intercellular transport, gene unknown
- stearate [endoplasmic reticulum membrane] → stearate [cytoplasm]. r_3512_reverse, no gene assigned.
- stearate [cytoplasm] → stearate [lipid particle]. octadecanoate (n-C18:0) transport, cytoplasm-lipid particle, no gene assigned. Modeling reaction required for intercellular transport, gene unknown
- stearate [lipid particle] → stearate [cytoplasm]. r_3573_reverse, no gene assigned.
- stearate [cytoplasm] → stearate [extracellular]. r_1981_reverse, no gene assigned.
- stearate [extracellular] → stearate [cytoplasm]. octadecanoate (n-C18:0) transport, no gene assigned. Modeling reaction required for intercellular transport, gene unknown
- stearate [cytoplasm] → stearate [cell envelope]. r_3610_reverse, no gene assigned.
- stearate [cell envelope] → stearate [cytoplasm]. stearate transport, cell envelope-cytoplasm, no gene assigned. Modeling reaction required for intercellular transport, gene unknown
- stearate [cytoplasm] → stearate [mitochondrial membrane]. r_3679_reverse, no gene assigned.
- stearate [mitochondrial membrane] → stearate [cytoplasm]. stearate transport, mitochondrial membrane-cytoplasm, no gene assigned. Modeling reaction required for intercellular transport, gene unknown
- (R)-pantothenate [extracellular] + H+ [extracellular] → (R)-pantothenate [cytoplasm] + H+ [cytoplasm]. pantothenate transport, encoded by RHTO_04753. Included by getModelFromHomology
- (R)-pantothenate [cytoplasm] + H+ [cytoplasm] → (R)-pantothenate [extracellular] + H+ [extracellular]. r_1241_reverse, encoded by RHTO_04753.
- pentaprenyl diphosphate [cytoplasm] → pentaprenyl diphosphate [mitochondrion]. pentaprenyl diphosphate transport, no gene assigned. Modeling reaction required for intercellular transport, gene unknown
- pentaprenyl diphosphate [mitochondrion] → pentaprenyl diphosphate [cytoplasm]. r_1242_reverse, no gene assigned.
- H+ [extracellular] + potassium [extracellular] → H+ [cytoplasm] + potassium [cytoplasm]. potassium transport, encoded by RHTO_03431 or RHTO_04767 or RHTO_04771. Included by getModelFromHomology
- H+ [cytoplasm] + potassium [cytoplasm] → H+ [extracellular] + potassium [extracellular]. r_1249_reverse, encoded by RHTO_03431 or RHTO_04767 or RHTO_04771.
- putrescine [cytoplasm] → putrescine [extracellular]. putrescine excretion, encoded by RHTO_05974. Identified from homology, manual curation Closed in the default model.
- H+ [cytoplasm] + putrescine [extracellular] → H+ [extracellular] + putrescine [cytoplasm]. putrescine transport, encoded by RHTO_00516 or RHTO_02184 or RHTO_06157 or RHTO_07644. Included by getModelFromHomology
- H+ [vacuole] + putrescine [cytoplasm] → H+ [cytoplasm] + putrescine [vacuole]. putrescine transport, encoded by RHTO_00516 or RHTO_02184 or RHTO_06157 or RHTO_07644. Included by getModelFromHomology
- H+ [cytoplasm] + putrescine [vacuole] → H+ [vacuole] + putrescine [cytoplasm]. r_1252_reverse, encoded by RHTO_00516 or RHTO_02184 or RHTO_06157 or RHTO_07644.
- H+ [extracellular] + putrescine [cytoplasm] → H+ [cytoplasm] + putrescine [extracellular]. r_1251_reverse, encoded by RHTO_00516 or RHTO_02184 or RHTO_06157 or RHTO_07644.
- H+ [extracellular] + pyridoxine [extracellular] → H+ [cytoplasm] + pyridoxine [cytoplasm]. pyridoxine symport, encoded by RHTO_02411. Identified from homology, manual curation
- H+ [cytoplasm] + pyridoxine [cytoplasm] → H+ [extracellular] + pyridoxine [extracellular]. r_1253_reverse, encoded by RHTO_02411.
- H+ [cytoplasm] + spermidine [extracellular] → H+ [extracellular] + spermidine [cytoplasm]. spermidine transport, encoded by RHTO_00113 or RHTO_00393 or RHTO_00398 or RHTO_00516 or RHTO_01079 or RHTO_01344 or RHTO_01346 or RHTO_02184 or RHTO_02350 or RHTO_03793 or RHTO_04954 or RHTO_06157 or RHTO_07341 or RHTO_07644 or RHTO_07825 or RHTO_07915. Included by getModelFromHomology
- H+ [vacuole] + spermidine [cytoplasm] → H+ [cytoplasm] + spermidine [vacuole]. spermidine transport, encoded by RHTO_00516 or RHTO_02184 or RHTO_06157 or RHTO_07644. Included by getModelFromHomology
- H+ [cytoplasm] + spermidine [vacuole] → H+ [vacuole] + spermidine [cytoplasm]. r_1261_reverse, encoded by RHTO_00516 or RHTO_02184 or RHTO_06157 or RHTO_07644.
- H+ [extracellular] + spermidine [cytoplasm] → H+ [cytoplasm] + spermidine [extracellular]. r_1260_reverse, encoded by RHTO_00113 or RHTO_00393 or RHTO_00398 or RHTO_00516 or RHTO_01079 or RHTO_01344 or RHTO_01346 or RHTO_02184 or RHTO_02350 or RHTO_03793 or RHTO_04954 or RHTO_06157 or RHTO_07341 or RHTO_07644 or RHTO_07825 or RHTO_07915.
- H+ [cytoplasm] + spermine [extracellular] → H+ [extracellular] + spermine [cytoplasm]. spermine transport, encoded by RHTO_00516 or RHTO_02184 or RHTO_06157 or RHTO_07644. Included by getModelFromHomology
- H+ [vacuole] + spermine [cytoplasm] → H+ [cytoplasm] + spermine [vacuole]. spermine transport, encoded by RHTO_00516 or RHTO_02184 or RHTO_06157 or RHTO_07644. Included by getModelFromHomology
- H+ [cytoplasm] + spermine [vacuole] → H+ [vacuole] + spermine [cytoplasm]. r_1263_reverse, encoded by RHTO_00516 or RHTO_02184 or RHTO_06157 or RHTO_07644.
- H+ [extracellular] + spermine [cytoplasm] → H+ [cytoplasm] + spermine [extracellular]. r_1262_reverse, encoded by RHTO_00516 or RHTO_02184 or RHTO_06157 or RHTO_07644.
- phosphate [mitochondrion] + succinate [cytoplasm] → phosphate [cytoplasm] + succinate [mitochondrion]. succinate transport, encoded by RHTO_06493. Included by getModelFromHomology
- fumarate [mitochondrion] + succinate [cytoplasm] → fumarate [cytoplasm] + succinate [mitochondrion]. succinate-fumarate transport, encoded by RHTO_05007. Included by getModelFromHomology
- fumarate [cytoplasm] → fumarate [extracellular]. r_1796_reverse, no gene assigned.
- fumarate [extracellular] → fumarate [cytoplasm]. formate transport, no gene assigned. Modeling reaction required for intercellular transport, gene unknown
- taurine [cytoplasm] → taurine [extracellular]. taurine transport, no gene assigned. Modeling reaction required for intercellular transport, gene unknown
- taurine [extracellular] → taurine [cytoplasm]. r_1268_reverse, no gene assigned.
- 2 H+ [extracellular] + urea [extracellular] → 2 H+ [cytoplasm] + urea [cytoplasm]. urea transport, encoded by RHTO_00113 or RHTO_04954. Included by getModelFromHomology
- 2 H+ [cytoplasm] + urea [cytoplasm] → 2 H+ [extracellular] + urea [extracellular]. r_1273_reverse, encoded by RHTO_00113 or RHTO_04954.
- zymosterol [extracellular] → zymosterol [cell envelope]. zymosterol transport, encoded by RHTO_07037. Identified from homology, manual curation
- zymosterol [cell envelope] → zymosterol [cytoplasm]. zymosterol transport, no gene assigned. Modeling reaction required for intercellular transport, gene unknown
- zymosterol [cytoplasm] → zymosterol [endoplasmic reticulum membrane]. zymosterol transport, cytoplasm-ER membrane, no gene assigned. Modeling reaction required for intercellular transport, gene unknown
- zymosterol [endoplasmic reticulum membrane] → zymosterol [lipid particle]. zymosterol transport, ER membrane-lipid particle, no gene assigned. Modeling reaction required for intercellular transport, gene unknown
- zymosterol [lipid particle] → zymosterol [endoplasmic reticulum membrane]. r_3720_reverse, no gene assigned.
- zymosterol [endoplasmic reticulum membrane] → zymosterol [cytoplasm]. r_3553_reverse, no gene assigned.
- zymosterol [cytoplasm] → zymosterol [cell envelope]. r_2107_reverse, no gene assigned.
- zymosterol [cell envelope] → zymosterol [extracellular]. r_1278_reverse, encoded by RHTO_07037.
- (1->3)-beta-D-glucan [cell envelope] → (1->3)-beta-D-glucan [cytoplasm]. (1->3)-beta-D-glucan transport, no gene assigned. Modeling reaction required for intercellular transport, gene unknown
- (1->3)-beta-D-glucan [cytoplasm] → (1->3)-beta-D-glucan [cell envelope]. r_1543_reverse, no gene assigned.
- myo-inositol 1,3,4,5,6-pentakisphosphate [cytoplasm] → myo-inositol 1,3,4,5,6-pentakisphosphate [nucleus]. 1D-myo-inositol 1,3,4,5,6-pentakisphosphate diffusion, no gene assigned. Modeling reaction required for intercellular transport, gene unknown
- myo-inositol 1,3,4,5,6-pentakisphosphate [nucleus] → myo-inositol 1,3,4,5,6-pentakisphosphate [cytoplasm]. r_1560_reverse, no gene assigned.
- 1D-myo-inositol 1-phosphate [endoplasmic reticulum] → 1D-myo-inositol 1-phosphate [cytoplasm]. 1D-myo-inositol 1-phosphate transport, no gene assigned. Modeling reaction required for intercellular transport, gene unknown
- 1D-myo-inositol 1-phosphate [cytoplasm] → 1D-myo-inositol 1-phosphate [endoplasmic reticulum]. r_1562_reverse, no gene assigned.
- 7-phospho-2-dehydro-3-deoxy-D-arabino-heptonic acid [cytoplasm] → 7-phospho-2-dehydro-3-deoxy-D-arabino-heptonic acid [mitochondrion]. 2-dehydro-3-deoxy-D-arabino-heptonate7-phohsphate transport, no gene assigned. Modeling reaction required for intercellular transport, gene unknown
- 7-phospho-2-dehydro-3-deoxy-D-arabino-heptonic acid [mitochondrion] → 7-phospho-2-dehydro-3-deoxy-D-arabino-heptonic acid [cytoplasm]. r_1567_reverse, no gene assigned.
- 2-dehydropantoate [cytoplasm] → 2-dehydropantoate [mitochondrion]. 2-dehydropantoate transport, no gene assigned. Modeling reaction required for intercellular transport, gene unknown
- 2-dehydropantoate [mitochondrion] → 2-dehydropantoate [cytoplasm]. r_1568_reverse, no gene assigned.
- 2-isopropylmalate [cytoplasm] → 2-isopropylmalate [extracellular]. 2-isopropylmalate transport, no gene assigned. Modeling reaction required for intercellular transport, gene unknown
- 2-isopropylmalate [extracellular] → 2-isopropylmalate [cytoplasm]. r_1573_reverse, no gene assigned.
- 2-isopropylmalate [cytoplasm] → 2-isopropylmalate [mitochondrion]. 2-isopropylmalate transport, no gene assigned. Modeling reaction required for intercellular transport, gene unknown
- 2-isopropylmalate [mitochondrion] → 2-isopropylmalate [cytoplasm]. r_1574_reverse, no gene assigned.
- 2-methylbutanol [cytoplasm] → 2-methylbutanol [extracellular]. 2-methyl-1-butanol transport, no gene assigned. Modeling reaction required for intercellular transport, gene unknown
- 2-methylbutanol [extracellular] → 2-methylbutanol [cytoplasm]. r_1575_reverse, no gene assigned.
- 2-methylbutanol [cytoplasm] → 2-methylbutanol [mitochondrion]. 2-methyl-1-butanol transport, no gene assigned. Modeling reaction required for intercellular transport, gene unknown
- 2-methylbutanol [mitochondrion] → 2-methylbutanol [cytoplasm]. r_1576_reverse, no gene assigned.
- 2-methylbutanal [cytoplasm] → 2-methylbutanal [extracellular]. 2-methylbutanal transport, no gene assigned. Modeling reaction required for intercellular transport, gene unknown
- 2-methylbutanal [extracellular] → 2-methylbutanal [cytoplasm]. r_1578_reverse, no gene assigned.
- 2-methylbutanal [cytoplasm] → 2-methylbutanal [mitochondrion]. 2-methylbutanal transport, no gene assigned. Modeling reaction required for intercellular transport, gene unknown
- 2-methylbutanal [mitochondrion] → 2-methylbutanal [cytoplasm]. r_1579_reverse, no gene assigned.
- isobutyraldehyde [cytoplasm] → isobutyraldehyde [extracellular]. 2-methylpropanal transport, no gene assigned. Modeling reaction required for intercellular transport, gene unknown
- isobutyraldehyde [extracellular] → isobutyraldehyde [cytoplasm]. r_1582_reverse, no gene assigned.
- isobutyraldehyde [cytoplasm] → isobutyraldehyde [mitochondrion]. 2-methylpropanal transport, no gene assigned. Modeling reaction required for intercellular transport, gene unknown
- isobutyraldehyde [mitochondrion] → isobutyraldehyde [cytoplasm]. r_1583_reverse, no gene assigned.
- 2-oxobutanoate [cytoplasm] → 2-oxobutanoate [mitochondrion]. 2-oxobutanoate transporter, no gene assigned. Modeling reaction required for intercellular transport, gene unknown
- 2-oxobutanoate [mitochondrion] → 2-oxobutanoate [cytoplasm]. r_1585_reverse, no gene assigned.
- 2-phenylethanol [extracellular] → 2-phenylethanol [cytoplasm]. 2-phenylethanol transport, no gene assigned. Modeling reaction required for intercellular transport, gene unknown
- 2-phenylethanol [cytoplasm] → 2-phenylethanol [extracellular]. r_1590_reverse, no gene assigned.
- 2-phenylethanol [cytoplasm] → 2-phenylethanol [mitochondrion]. r_1591_reverse, no gene assigned.
- 2-phenylethanol [mitochondrion] → 2-phenylethanol [cytoplasm]. 2-phenylethanol transport, no gene assigned. Modeling reaction required for intercellular transport, gene unknown
- (2S)-2-isopropyl-3-oxosuccinate [cytoplasm] → (2S)-2-isopropyl-3-oxosuccinate [mitochondrion]. 3-carboxy-4-methyl-2-oxopentanoate transport, no gene assigned. Modeling reaction required for intercellular transport, gene unknown
- (2S)-2-isopropyl-3-oxosuccinate [mitochondrion] → (2S)-2-isopropyl-3-oxosuccinate [cytoplasm]. r_1595_reverse, no gene assigned.
- (S)-3-methyl-2-oxopentanoate [cytoplasm] → (S)-3-methyl-2-oxopentanoate [mitochondrion]. 3-methyl-2-oxopentanoate transport, no gene assigned. Modeling reaction required for intercellular transport, gene unknown
- (S)-3-methyl-2-oxopentanoate [mitochondrion] → (S)-3-methyl-2-oxopentanoate [cytoplasm]. r_1596_reverse, no gene assigned.
- (S)-3-methyl-2-oxopentanoate [cytoplasm] → (S)-3-methyl-2-oxopentanoate [extracellular]. r_1597_reverse, no gene assigned.
- (S)-3-methyl-2-oxopentanoate [extracellular] → (S)-3-methyl-2-oxopentanoate [cytoplasm]. 3-methyl-oxopentanoate trasport, no gene assigned. Modeling reaction required for intercellular transport, gene unknown
- 3-methylbutanal [cytoplasm] → 3-methylbutanal [extracellular]. 3-methylbutanal transport, no gene assigned. Modeling reaction required for intercellular transport, gene unknown
- 3-methylbutanal [extracellular] → 3-methylbutanal [cytoplasm]. r_1599_reverse, no gene assigned.
- 3-methylbutanal [cytoplasm] → 3-methylbutanal [mitochondrion]. 3-methylbutanal transport, no gene assigned. Modeling reaction required for intercellular transport, gene unknown
- 3-methylbutanal [mitochondrion] → 3-methylbutanal [cytoplasm]. r_1600_reverse, no gene assigned.
- 3-hexaprenyl-4-hydroxybenzoic acid [cytoplasm] → 3-hexaprenyl-4-hydroxybenzoic acid [mitochondrion]. 3-octaprenyl-4-hydroxybenzoate transport, no gene assigned. Modeling reaction required for intercellular transport, gene unknown
- 3-hexaprenyl-4-hydroxybenzoic acid [mitochondrion] → 3-hexaprenyl-4-hydroxybenzoic acid [cytoplasm]. r_1601_reverse, no gene assigned.
- 4-aminobenzoate [cytoplasm] → 4-aminobenzoate [extracellular]. 4-aminobenzoate transport, no gene assigned. Modeling reaction required for intercellular transport, gene unknown
- 4-aminobenzoate [extracellular] → 4-aminobenzoate [cytoplasm]. r_1605_reverse, no gene assigned.
- 4-aminobenzoate [cytoplasm] → 4-aminobenzoate [mitochondrion]. 4-aminobenzoate transport, no gene assigned. Modeling reaction required for intercellular transport, gene unknown
- 4-aminobenzoate [mitochondrion] → 4-aminobenzoate [cytoplasm]. r_1606_reverse, no gene assigned.
- 4-hydroxy-2-oxoglutarate [cytoplasm] → 4-hydroxy-2-oxoglutarate [mitochondrion]. 4-hydroxy-2-oxoglutarate transport, no gene assigned. Modeling reaction required for intercellular transport, gene unknown
- 4-hydroxy-2-oxoglutarate [mitochondrion] → 4-hydroxy-2-oxoglutarate [cytoplasm]. r_1609_reverse, no gene assigned.
- 4-hydroxy-2-oxoglutarate [cytoplasm] → 4-hydroxy-2-oxoglutarate [peroxisome]. 4-hydroxy-2-oxoglutarate transport, no gene assigned. Modeling reaction required for intercellular transport, gene unknown
- 4-hydroxy-2-oxoglutarate [peroxisome] → 4-hydroxy-2-oxoglutarate [cytoplasm]. r_1610_reverse, no gene assigned.
- 4-hydroxybenzoate [cytoplasm] → 4-hydroxybenzoate [mitochondrion]. 4-hydroxybenzoate transport, no gene assigned. Modeling reaction required for intercellular transport, gene unknown
- 4-hydroxybenzoate [mitochondrion] → 4-hydroxybenzoate [cytoplasm]. r_1611_reverse, no gene assigned.
- 7,8-diaminononanoate [extracellular] → 7,8-diaminononanoate [cytoplasm]. 7,8-diaminononanoate transport, no gene assigned. Modeling reaction required for intercellular transport, gene unknown
- 7,8-diaminononanoate [cytoplasm] → 7,8-diaminononanoate [extracellular]. r_1628_reverse, no gene assigned.
- acetaldehyde [mitochondrion] → acetaldehyde [cytoplasm]. acetaldehyde transport, no gene assigned. Modeling reaction required for intercellular transport, gene unknown
- acetaldehyde [cytoplasm] → acetaldehyde [mitochondrion]. r_1632_reverse, no gene assigned.
- acetaldehyde [cytoplasm] → acetaldehyde [extracellular]. r_1633_reverse, no gene assigned.
- acetaldehyde [extracellular] → acetaldehyde [cytoplasm]. acetaldehyde transport, no gene assigned. Modeling reaction required for intercellular transport, gene unknown
- acetyl-CoA [cytoplasm] → acetyl-CoA [nucleus]. acetyl-CoA transport, no gene assigned. Modeling reaction required for intercellular transport, gene unknown
- acetyl-CoA [nucleus] → acetyl-CoA [cytoplasm]. r_1637_reverse, no gene assigned.
- adenosine 3',5'-bismonophosphate [cytoplasm] → adenosine 3',5'-bismonophosphate [mitochondrion]. adenosine 3',5'-bisphosphate transport, no gene assigned. Modeling reaction required for intercellular transport, gene unknown
- adenosine 3',5'-bismonophosphate [mitochondrion] → adenosine 3',5'-bismonophosphate [cytoplasm]. r_1642_reverse, no gene assigned.
- adenosine 3',5'-bismonophosphate [cytoplasm] → adenosine 3',5'-bismonophosphate [extracellular]. r_1998_reverse, no gene assigned.
- adenosine 3',5'-bismonophosphate [extracellular] → adenosine 3',5'-bismonophosphate [cytoplasm]. PAP uniport, no gene assigned. Modeling reaction required for intercellular transport, gene unknown
- bicarbonate [cytoplasm] → bicarbonate [nucleus]. bicarbonate transport, no gene assigned. Modeling reaction required for intercellular transport, gene unknown
- bicarbonate [nucleus] → bicarbonate [cytoplasm]. r_1669_reverse, no gene assigned.
- CDP [cytoplasm] → CDP [nucleus]. CDP transport, no gene assigned. Modeling reaction required for intercellular transport, gene unknown
- CDP [nucleus] → CDP [cytoplasm]. r_1675_reverse, no gene assigned.
- CDP [cytoplasm] → CDP [endoplasmic reticulum membrane]. CDP transport, cytoplasm-ER membrane, no gene assigned. Modeling reaction required for intercellular transport, gene unknown
- CDP [endoplasmic reticulum membrane] → CDP [cytoplasm]. r_3539_reverse, no gene assigned.
- ceramide-1 (C24) [Golgi] → ceramide-1 (C24) [endoplasmic reticulum]. ceramide transport, no gene assigned. Modeling reaction required for intercellular transport, gene unknown
- ceramide-1 (C24) [endoplasmic reticulum] → ceramide-1 (C24) [Golgi]. r_1676_reverse, no gene assigned.
- ceramide-1 (C24) [Golgi] + 1-phosphatidyl-1D-myo-inositol (1-16:0, 2-18:1) [Golgi membrane] → inositol-P-ceramide A (C24) [Golgi] + diglyceride (1-16:0, 2-18:1) [Golgi membrane]. IPC synthase (PI (1-16:0, 2-18:1) ceramide-1 (C24)), encoded by RHTO_02119 and RHTO_06200.
- inositol-P-ceramide A (C24) [Golgi] → inositol-P-ceramide A (C24) [endoplasmic reticulum]. IPC transport, no gene assigned. Modeling reaction required for intercellular transport, gene unknown
- inositol-P-ceramide A (C24) [endoplasmic reticulum] → inositol-P-ceramide A (C24) [Golgi]. r_1851_reverse, no gene assigned.
- diglyceride (1-16:0, 2-18:1) [Golgi membrane] → diglyceride (1-16:0, 2-18:1) [endoplasmic reticulum membrane]. r_3793_reverse, no gene assigned.
- diglyceride (1-16:0, 2-18:1) [endoplasmic reticulum membrane] → diglyceride (1-16:0, 2-18:1) [Golgi membrane]. diglyceride (1-16:0, 2-18:1) transport, ER membrane-Golgi membrane, no gene assigned.
- diglyceride (1-16:0, 2-18:1) [endoplasmic reticulum membrane] → diglyceride (1-16:0, 2-18:1) [lipid particle]. diglyceride (1-16:0, 2-18:1) transport, ER membrane-lipid particle, no gene assigned.
- diglyceride (1-16:0, 2-18:1) [lipid particle] → diglyceride (1-16:0, 2-18:1) [endoplasmic reticulum membrane]. t_0658_reverse, no gene assigned.
- diglyceride (1-16:0, 2-18:1) [endoplasmic reticulum membrane] → diglyceride (1-16:0, 2-18:1) [mitochondrial membrane]. diglyceride (1-16:0, 2-18:1) transport, ER membrane-mitochondrial membrane, no gene assigned.
- diglyceride (1-16:0, 2-18:1) [mitochondrial membrane] → diglyceride (1-16:0, 2-18:1) [endoplasmic reticulum membrane]. t_0670_reverse, no gene assigned.
- diglyceride (1-16:0, 2-18:1) [endoplasmic reticulum membrane] → diglyceride (1-16:0, 2-18:1) [vacuolar membrane]. diglyceride (1-16:0, 2-18:1) transport, ER membrane-vacuolar membrane, no gene assigned.

Subsystem: Transport